Glyoxylate and dicarboxylate metabolism in Enterococcus villorum
Subsystem of 112904.0 (lanl/friendlyNets), a genome-scale metabolic model of Enterococcus villorum. It holds 3 reactions and 2 genes.
The model file names no subsystems; reactions are grouped by the subsystem or pathway that their identifiers have in BiGG, VMH, KEGG or MetaCyc, so a group may be only a fragment of its pathway.

1. (R)-Glycerate:NAD+ oxidoreductase, EC 1.1.1.60
   NAD + Glycerate <=> Tartronate semialdehyde + NADH + H+  (cytosol)
   Genes: WP_081182160.1

2. (R)-Glycerate:NADP+ oxidoreductase, EC 1.1.1.60
   NADP + Glycerate <=> NADPH + H+ + Tartronate semialdehyde  (cytosol)
   Genes: WP_081182160.1

3. 4-hydroxy-2-oxoglutarate glyoxylate-lyase (pyruvate-forming), EC 4.1.3.16, 4.1.3.42
   4-Hydroxy-2-oxoglutarate <=> Glyoxalate + Pyruvate  (cytosol)
   Genes: WP_081184361.1 and WP_081184361.1

Genes: WP_081182160.1, WP_081184361.1